Tryptophan metabolism in Bradyrhizobium diazoefficiens USDA 110
Subsystem of KBase model GCF_000011365.1, a genome-scale metabolic model of Bradyrhizobium diazoefficiens USDA 110. It holds 3 reactions and 5 genes.
The model file names no subsystems; reactions are grouped by the subsystem or pathway that their identifiers have in BiGG, VMH, KEGG or MetaCyc, so a group may be only a fragment of its pathway.

reaction | equation | compartment | EC | gene rule | PMID
3-Hydroxy-L-kynurenine hydrolase | H2O + 3-Hydroxy-L-kynurenine => L-Alanine + H+ + 3-Hydroxyanthranilate | cytosol | 3.7.1.3 | blr4159 | -
Indole-3-acetamide amidohydrolase | H2O + Indole-3-acetamide => NH3 + Indoleacetate | cytosol | 3.5.1.4 | (blr0211 and blr0973) or bll6413 | -
L-tryptophan:oxygen 2,3-oxidoreductase (decyclizing) | O2 + L-Tryptophan => N-Formylkynurenine | cytosol | 1.13.11.11, 1.13.11.52 | blr4158 | -